One subsystem of BiGG (Jingyi-Cai/OptME), a genome-scale metabolic model of an organism or community that the file does not name: 2863 reactions (part 6 of 15).
The model file names no subsystems; reactions are grouped by the subsystem or pathway that their identifiers have in BiGG, VMH, KEGG or MetaCyc, so a group may be only a fragment of its pathway.

- L-Lysine [extracellular space] + L-Serine [cytosol] → L-Lysine [cytosol] + L-Serine [extracellular space]. Amino Acid-Polyamine-Organocation (APC) TCDB:2.A.3.8.15, no gene assigned.
- L-Lysine [cytosol] + Sodium [extracellular space] + L-Tyrosine [extracellular space] → L-Lysine [extracellular space] + Sodium [cytosol] + L-Tyrosine [cytosol]. Y+LAT2 Utilized transport, no gene assigned.
- L-Lysine [extracellular space] + L-Methionine [cytosol] → L-Lysine [cytosol] + L-Methionine [extracellular space]. Amino Acid-Polyamine-Organocation (APC) TCDB:2.A.3.8.15, no gene assigned.
- L-Leucine [extracellular space] + L-Lysine [cytosol] + Sodium [extracellular space] → L-Leucine [cytosol] + L-Lysine [extracellular space] + Sodium [cytosol]. Y+LAT2 Utilized transport, no gene assigned.
- L-Leucine [cytosol] + Sodium [extracellular space] + L-Serine [extracellular space] → L-Leucine [extracellular space] + Sodium [cytosol] + L-Serine [cytosol]. Y+LAT2 Utilized transport, no gene assigned.
- L-Leucine [extracellular space] + L-Methionine [cytosol] + Sodium [extracellular space] → L-Leucine [cytosol] + L-Methionine [extracellular space] + Sodium [cytosol]. Y+LAT2 Utilized transport, no gene assigned.
- L-Leucine [cytosol] + L-Methionine [extracellular space] + Sodium [extracellular space] → L-Leucine [extracellular space] + L-Methionine [cytosol] + Sodium [cytosol]. Y+LAT2 Utilized transport, no gene assigned.
- L-Leucine [extracellular space] + Sodium [extracellular space] + L-Phenylalanine [cytosol] → L-Leucine [cytosol] + Sodium [cytosol] + L-Phenylalanine [extracellular space]. Y+LAT2 Utilized transport, no gene assigned.
- L-Leucine [cytosol] + Sodium [extracellular space] + L-Tryptophan [extracellular space] → L-Leucine [extracellular space] + Sodium [cytosol] + L-Tryptophan [cytosol]. Y+LAT2 Utilized transport, no gene assigned.
- L-Leucine [extracellular space] + Sodium [extracellular space] + L-Tyrosine [cytosol] → L-Leucine [cytosol] + Sodium [cytosol] + L-Tyrosine [extracellular space]. Y+LAT2 Utilized transport, no gene assigned.
- L-Leucine [cytosol] + Sodium [extracellular space] + L-Phenylalanine [extracellular space] → L-Leucine [extracellular space] + Sodium [cytosol] + L-Phenylalanine [cytosol]. Y+LAT2 Utilized transport, no gene assigned.
- L-Leucine [extracellular space] + Sodium [extracellular space] + L-Proline [cytosol] → L-Leucine [cytosol] + Sodium [cytosol] + L-Proline [extracellular space]. Y+LAT2 Utilized transport, no gene assigned.
- L-Leucine [cytosol] + Sodium [extracellular space] + L-Proline [extracellular space] → L-Leucine [extracellular space] + Sodium [cytosol] + L-Proline [cytosol]. Y+LAT2 Utilized transport, no gene assigned.
- L-Leucine [extracellular space] + Sodium [extracellular space] + L-Threonine [cytosol] → L-Leucine [cytosol] + Sodium [cytosol] + L-Threonine [extracellular space]. Y+LAT2 Utilized transport, no gene assigned.
- L-Leucine [cytosol] + Sodium [extracellular space] + L-Valine [extracellular space] → L-Leucine [extracellular space] + Sodium [cytosol] + L-Valine [cytosol]. Y+LAT2 Utilized transport, no gene assigned.
- L-Leucine [extracellular space] + Sodium [extracellular space] + Ornithine [cytosol] → L-Leucine [cytosol] + Sodium [cytosol] + Ornithine [extracellular space]. Y+LAT2 Utilized transport, no gene assigned.
- L-Leucine [cytosol] + Sodium [extracellular space] + L-Threonine [extracellular space] → L-Leucine [extracellular space] + Sodium [cytosol] + L-Threonine [cytosol]. Y+LAT2 Utilized transport, no gene assigned.
- 3-Methylhistidine [extracellular space] + L-Leucine [cytosol] ⇌ 3-Methylhistidine [cytosol] + L-Leucine [extracellular space]. Transport of Methyl-Histidine by System L Transport (Lat1), no gene assigned.
- 3-Methylhistidine [cytosol] + Sodium [cytosol] ⇌ 3-Methylhistidine [extracellular space] + Sodium [extracellular space]. Transport of Methyl-Histidine by System N Transport, no gene assigned.
- 3-Methylhistidine [extracellular space] + L-Phenylalanine [cytosol] ⇌ 3-Methylhistidine [cytosol] + L-Phenylalanine [extracellular space]. Transport of Methyl-Histidine by System L Transport (Lat2), no gene assigned.
- Sodium [extracellular space] + L-Phenylalanine [extracellular space] → Sodium [cytosol] + L-Phenylalanine [cytosol]. L-phenylalanine transport in via sodium symport, no gene assigned.
- L-Isoleucine [extracellular space] + L-Phenylalanine [cytosol] ⇌ L-Isoleucine [cytosol] + L-Phenylalanine [extracellular space]. Transport of L-Isoleucine into the cell and efflux of L-Phenylalanine out of the cell by LAT2 on the basolateral surfaces of kidney and intestine and Amino Acid-Polyamine-Organocation (APC) TCDB:2.A.3.8.1, no gene assigned.
- L-Isoleucine [extracellular space] ⇌ L-Isoleucine [cytosol]. L-isoleucine transport via diffusion (extracellular to cytosol), no gene assigned.
- L-Isoleucine [cytosol] + L-Proline [extracellular space] ⇌ L-Isoleucine [extracellular space] + L-Proline [cytosol]. Amino Acid-Polyamine-Organocation (APC) TCDB:2.A.3.8.1, no gene assigned.
- L-Isoleucine [extracellular space] + Sodium [extracellular space] → L-Isoleucine [cytosol] + Sodium [cytosol]. L-isoleucine transport in via sodium symport, no gene assigned.
- L-Isoleucine [cytosol] + L-Valine [extracellular space] ⇌ L-Isoleucine [extracellular space] + L-Valine [cytosol]. Amino Acid-Polyamine-Organocation (APC) TCDB:2.A.3.8.1, no gene assigned.
- L-Isoleucine [cytosol] + L-Threonine [extracellular space] ⇌ L-Isoleucine [extracellular space] + L-Threonine [cytosol]. Amino Acid-Polyamine-Organocation (APC) TCDB:2.A.3.8.1, no gene assigned.
- L-Isoleucine [extracellular space] + Sodium [extracellular space] + L-Serine [cytosol] → L-Isoleucine [cytosol] + Sodium [cytosol] + L-Serine [extracellular space]. Y+LAT2 Utilized transport, no gene assigned.
- L-Isoleucine [cytosol] + Sodium [extracellular space] + L-Serine [extracellular space] → L-Isoleucine [extracellular space] + Sodium [cytosol] + L-Serine [cytosol]. Y+LAT2 Utilized transport, no gene assigned.
- L-Isoleucine [extracellular space] + Sodium [extracellular space] + L-Tyrosine [cytosol] → L-Isoleucine [cytosol] + Sodium [cytosol] + L-Tyrosine [extracellular space]. Y+LAT2 Utilized transport, no gene assigned.
- L-Isoleucine [cytosol] + Sodium [extracellular space] + L-Tryptophan [extracellular space] → L-Isoleucine [extracellular space] + Sodium [cytosol] + L-Tryptophan [cytosol]. Y+LAT2 Utilized transport, no gene assigned.
- L-Isoleucine [extracellular space] + L-Leucine [cytosol] + Sodium [extracellular space] → L-Isoleucine [cytosol] + L-Leucine [extracellular space] + Sodium [cytosol]. Y+LAT2 Utilized transport, no gene assigned.
- L-Isoleucine [cytosol] + Sodium [extracellular space] + L-Phenylalanine [extracellular space] → L-Isoleucine [extracellular space] + Sodium [cytosol] + L-Phenylalanine [cytosol]. Y+LAT2 Utilized transport, no gene assigned.
- L-Isoleucine [extracellular space] + L-Lysine [cytosol] + Sodium [extracellular space] → L-Isoleucine [cytosol] + L-Lysine [extracellular space] + Sodium [cytosol]. Y+LAT2 Utilized transport, no gene assigned.
- L-Isoleucine [cytosol] + Sodium [extracellular space] + L-Tyrosine [extracellular space] → L-Isoleucine [extracellular space] + Sodium [cytosol] + L-Tyrosine [cytosol]. Y+LAT2 Utilized transport, no gene assigned.
- L-Isoleucine [extracellular space] + Sodium [extracellular space] + Ornithine [cytosol] → L-Isoleucine [cytosol] + Sodium [cytosol] + Ornithine [extracellular space]. Y+LAT2 Utilized transport, no gene assigned.
- L-Isoleucine [cytosol] + Sodium [extracellular space] + L-Threonine [extracellular space] → L-Isoleucine [extracellular space] + Sodium [cytosol] + L-Threonine [cytosol]. Y+LAT2 Utilized transport, no gene assigned.
- Chloride [extracellular space] + L-Isoleucine [extracellular space] + Sodium [extracellular space] → Chloride [cytosol] + L-Isoleucine [cytosol] + Sodium [cytosol]. Iso-Leucine Transport by B0At3, no gene assigned.
- L-Homoserine [extracellular space] + L-Isoleucine [cytosol] + Sodium [extracellular space] → L-Homoserine [cytosol] + L-Isoleucine [extracellular space] + Sodium [cytosol]. Y+LAT2 Utilized transport, no gene assigned.
- L-Homoserine [extracellular space] ⇌ L-Homoserine [cytosol]. Major Facilitator(MFS) TCDB:2.A.1.44.1, no gene assigned.
- L-Homoserine [cytosol] + L-Serine [extracellular space] ⇌ L-Homoserine [extracellular space] + L-Serine [cytosol]. Amino Acid-Polyamine-Organocation (APC) TCDB:2.A.3.8.1, no gene assigned.
- L-Homoserine [extracellular space] + Sodium [extracellular space] → L-Homoserine [cytosol] + Sodium [cytosol]. L-homoserine via sodium symport, no gene assigned.
- L-Homoserine [cytosol] + Sodium [extracellular space] + L-Serine [extracellular space] → L-Homoserine [extracellular space] + Sodium [cytosol] + L-Serine [cytosol]. Y+LAT2 Utilized transport, no gene assigned.
- L-Homoserine [extracellular space] + Sodium [extracellular space] + L-Serine [cytosol] → L-Homoserine [cytosol] + Sodium [cytosol] + L-Serine [extracellular space]. Y+LAT2 Utilized transport, no gene assigned.
- L-Homoserine [cytosol] + L-Methionine [extracellular space] + Sodium [extracellular space] → L-Homoserine [extracellular space] + L-Methionine [cytosol] + Sodium [cytosol]. Y+LAT2 Utilized transport, no gene assigned.
- L-Homoserine [extracellular space] + L-Methionine [cytosol] + Sodium [extracellular space] → L-Homoserine [cytosol] + L-Methionine [extracellular space] + Sodium [cytosol]. Y+LAT2 Utilized transport, no gene assigned.
- L-Homoserine [cytosol] + Sodium [extracellular space] + L-Tryptophan [extracellular space] → L-Homoserine [extracellular space] + Sodium [cytosol] + L-Tryptophan [cytosol]. Y+LAT2 Utilized transport, no gene assigned.
- L-Homoserine [extracellular space] + Sodium [extracellular space] + L-Tryptophan [cytosol] → L-Homoserine [cytosol] + Sodium [cytosol] + L-Tryptophan [extracellular space]. Y+LAT2 Utilized transport, no gene assigned.
- L-Homoserine [cytosol] + Sodium [extracellular space] + L-Phenylalanine [extracellular space] → L-Homoserine [extracellular space] + Sodium [cytosol] + L-Phenylalanine [cytosol]. Y+LAT2 Utilized transport, no gene assigned.
- L-Homoserine [extracellular space] + Sodium [extracellular space] + L-Proline [cytosol] → L-Homoserine [cytosol] + Sodium [cytosol] + L-Proline [extracellular space]. Y+LAT2 Utilized transport, no gene assigned.
- L-Homoserine [cytosol] + L-Leucine [extracellular space] + Sodium [extracellular space] → L-Homoserine [extracellular space] + L-Leucine [cytosol] + Sodium [cytosol]. Y+LAT2 Utilized transport, no gene assigned.
- L-Asparagine [cytosol] + L-Homoserine [extracellular space] + Sodium [extracellular space] → L-Asparagine [extracellular space] + L-Homoserine [cytosol] + Sodium [cytosol]. Y+LAT2 Utilized transport, no gene assigned.
- L-Asparagine [extracellular space] + L-Histidine [cytosol] + Sodium [extracellular space] → L-Asparagine [cytosol] + L-Histidine [extracellular space] + Sodium [cytosol]. Y+LAT2 Utilized transport, no gene assigned.
- L-Asparagine [cytosol] + Ornithine [extracellular space] → L-Asparagine [extracellular space] + Ornithine [cytosol]. Amino Acid-Polyamine-Organocation (APC) TCDB:2.A.3.8.15, no gene assigned.
- L-Asparagine [extracellular space] + L-Citrulline [cytosol] + Sodium [extracellular space] → L-Asparagine [cytosol] + L-Citrulline [extracellular space] + Sodium [cytosol]. Y+LAT2 Utilized transport, no gene assigned.
- L-Asparagine [extracellular space] ⇌ L-Asparagine [cytosol]. Major Facilitator(MFS) TCDB:2.A.1.44.1, no gene assigned.
- L-Methionine [extracellular space] + Sodium [extracellular space] + Ornithine [cytosol] → L-Methionine [cytosol] + Sodium [cytosol] + Ornithine [extracellular space]. Y+LAT2 Utilized transport, no gene assigned.
- L-Methionine [extracellular space] + L-Proline [cytosol] ⇌ L-Methionine [cytosol] + L-Proline [extracellular space]. Amino Acid-Polyamine-Organocation (APC) TCDB:2.A.3.8.1, no gene assigned.
- L-Methionine [extracellular space] + L-Threonine [cytosol] ⇌ L-Methionine [cytosol] + L-Threonine [extracellular space]. Amino Acid-Polyamine-Organocation (APC) TCDB:2.A.3.8.1, no gene assigned.
- L-Methionine [cytosol] + Sodium [extracellular space] + L-Tyrosine [extracellular space] → L-Methionine [extracellular space] + Sodium [cytosol] + L-Tyrosine [cytosol]. Y+LAT2 Utilized transport, no gene assigned.
- L-Methionine [extracellular space] + Sodium [extracellular space] + L-Tryptophan [cytosol] → L-Methionine [cytosol] + Sodium [cytosol] + L-Tryptophan [extracellular space]. Y+LAT2 Utilized transport, no gene assigned.
- H+ [extracellular space] + L-Methionine [extracellular space] ⇌ H+ [cytosol] + L-Methionine [cytosol]. L methionine reversible transport via proton symport, no gene assigned.
- L-Leucine [cytosol] + L-Methionine [extracellular space] ⇌ L-Leucine [extracellular space] + L-Methionine [cytosol]. Methionine/Leucine exchange (Met in), no gene assigned.
- 3-O-methyldopa [extracellular space] + L-Leucine [cytosol] ⇌ 3-O-methyldopa [cytosol] + L-Leucine [extracellular space]. Transport of 3-O-Methyldopa, no gene assigned.
- L-Isoleucine [extracellular space] + L-Leucine [cytosol] ⇌ L-Isoleucine [cytosol] + L-Leucine [extracellular space]. Transport of L-Isoleucine by LAT1 in association with 4F2hc, across the apical surface of the memebranes and Amino Acid-Polyamine-Organocation (APC) TCDB:2.A.3.8.1, no gene assigned.
- L-Isoleucine [cytosol] + L-Lysine [extracellular space] → L-Isoleucine [extracellular space] + L-Lysine [cytosol]. Amino Acid-Polyamine-Organocation (APC) TCDB:2.A.3.8.15, no gene assigned.
- L-Isoleucine [cytosol] + L-Serine [extracellular space] ⇌ L-Isoleucine [extracellular space] + L-Serine [cytosol]. Amino Acid-Polyamine-Organocation (APC) TCDB:2.A.3.8.1, no gene assigned.
- L-Isoleucine [cytosol] + L-Methionine [extracellular space] ⇌ L-Isoleucine [extracellular space] + L-Methionine [cytosol]. Amino Acid-Polyamine-Organocation (APC) TCDB:2.A.3.8.1, no gene assigned.
- L-Isoleucine [cytosol] + L-Tryptophan [extracellular space] ⇌ L-Isoleucine [extracellular space] + L-Tryptophan [cytosol]. Amino Acid-Polyamine-Organocation (APC) TCDB:2.A.3.8.1, no gene assigned.
- L-Isoleucine [cytosol] + L-Tyrosine [extracellular space] ⇌ L-Isoleucine [extracellular space] + L-Tyrosine [cytosol]. Amino Acid-Polyamine-Organocation (APC) TCDB:2.A.3.8.1, no gene assigned.
- L-Isoleucine [extracellular space] + L-Methionine [cytosol] + Sodium [extracellular space] → L-Isoleucine [cytosol] + L-Methionine [extracellular space] + Sodium [cytosol]. Y+LAT2 Utilized transport, no gene assigned.
- L-Isoleucine [cytosol] + Ornithine [extracellular space] → L-Isoleucine [extracellular space] + Ornithine [cytosol]. Amino Acid-Polyamine-Organocation (APC) TCDB:2.A.3.8.15, no gene assigned.
- L-Isoleucine [extracellular space] + Sodium [extracellular space] + L-Tryptophan [cytosol] → L-Isoleucine [cytosol] + Sodium [cytosol] + L-Tryptophan [extracellular space]. Y+LAT2 Utilized transport, no gene assigned.
- L-Glutamine [extracellular space] + L-Isoleucine [cytosol] + Sodium [extracellular space] → L-Glutamine [cytosol] + L-Isoleucine [extracellular space] + Sodium [cytosol]. Y+LAT2 Utilized transport, no gene assigned.
- L-Glutamine [cytosol] + L-Serine [extracellular space] ⇌ L-Glutamine [extracellular space] + L-Serine [cytosol]. L-Serine/Glutamine reversible exchange, no gene assigned.
- L-Glutamine [extracellular space] + Sodium [extracellular space] + L-Serine [cytosol] → L-Glutamine [cytosol] + Sodium [cytosol] + L-Serine [extracellular space]. L-serine/L-glutamine Na-dependent exchange (Gln-L in), no gene assigned.
- L-Glutamine [cytosol] + Sodium [extracellular space] + L-Threonine [extracellular space] → L-Glutamine [extracellular space] + Sodium [cytosol] + L-Threonine [cytosol]. L-threonine/L-glutamine Na-dependent exchange (Thr-L in), no gene assigned.
- L-Glutamine [extracellular space] + Sodium [extracellular space] + L-Threonine [cytosol] → L-Glutamine [cytosol] + Sodium [cytosol] + L-Threonine [extracellular space]. L-threonine/L-glutamine Na-dependent exchange (Gln-L in), no gene assigned.
- L-Glutamine [extracellular space] ⇌ L-Glutamine [cytosol]. L-glutamine transport via diffusion, no gene assigned.
- L-Glutamine [extracellular space] + L-Tyrosine [cytosol] ⇌ L-Glutamine [cytosol] + L-Tyrosine [extracellular space]. Amino Acid-Polyamine-Organocation (APC) TCDB:2.A.3.8.1, no gene assigned.
- L-Glutamine [extracellular space] + L-Proline [cytosol] ⇌ L-Glutamine [cytosol] + L-Proline [extracellular space]. Amino Acid-Polyamine-Organocation (APC) TCDB:2.A.3.8.1, no gene assigned.
- L-Glutamine [extracellular space] + L-Valine [cytosol] ⇌ L-Glutamine [cytosol] + L-Valine [extracellular space]. Amino Acid-Polyamine-Organocation (APC) TCDB:2.A.3.8.1, no gene assigned.
- L-Glutamine [cytosol] + Sodium [extracellular space] + L-Tryptophan [extracellular space] → L-Glutamine [extracellular space] + Sodium [cytosol] + L-Tryptophan [cytosol]. Y+LAT2 Utilized transport, no gene assigned.
- L-Glutamine [extracellular space] + Sodium [extracellular space] → L-Glutamine [cytosol] + Sodium [cytosol]. L-glutamine reversible transport via sodium symport, no gene assigned.
- L-Glutamine [cytosol] + Sodium [extracellular space] + L-Tyrosine [extracellular space] → L-Glutamine [extracellular space] + Sodium [cytosol] + L-Tyrosine [cytosol]. Y+LAT2 Utilized transport, no gene assigned.
- Chloride [extracellular space] + L-Glutamine [extracellular space] + 2 Sodium [extracellular space] → Chloride [cytosol] + L-Glutamine [cytosol] + 2 Sodium [cytosol]. Transport of L-Glutamine into the intestinal cells by ATB0 transporter, no gene assigned.
- L-Glutamine [cytosol] + L-Leucine [extracellular space] + Sodium [extracellular space] → L-Glutamine [extracellular space] + L-Leucine [cytosol] + Sodium [cytosol]. Y+LAT2 Utilized transport, no gene assigned.
- L-Glutamine [extracellular space] + Sodium [extracellular space] + L-Tryptophan [cytosol] → L-Glutamine [cytosol] + Sodium [cytosol] + L-Tryptophan [extracellular space]. Y+LAT2 Utilized transport, no gene assigned.
- L-Glutamine [cytosol] + L-Lysine [extracellular space] → L-Glutamine [extracellular space] + L-Lysine [cytosol]. Amino Acid-Polyamine-Organocation (APC) TCDB:2.A.3.8.15, no gene assigned.
- L-Glutamine [extracellular space] + Sodium [extracellular space] + L-Phenylalanine [cytosol] → L-Glutamine [cytosol] + Sodium [cytosol] + L-Phenylalanine [extracellular space]. Y+LAT2 Utilized transport, no gene assigned.
- L-Glutamine [cytosol] + L-Histidine [extracellular space] → L-Glutamine [extracellular space] + L-Histidine [cytosol]. Amino Acid-Polyamine-Organocation (APC) TCDB:2.A.3.8.15, no gene assigned.
- L-Glutamine [extracellular space] + Sodium [extracellular space] + L-Tyrosine [cytosol] → L-Glutamine [cytosol] + Sodium [cytosol] + L-Tyrosine [extracellular space]. Y+LAT2 Utilized transport, no gene assigned.
- Sodium [extracellular space] + L-Tyrosine [extracellular space] → Sodium [cytosol] + L-Tyrosine [cytosol]. L-tyrosine transport in via sodium symport, no gene assigned.
- L-Tyrosine [extracellular space] ⇌ L-Tyrosine [cytosol]. L-tyrosine transport, no gene assigned.
- L-Phenylalanine [cytosol] + L-Tyrosine [extracellular space] ⇌ L-Phenylalanine [extracellular space] + L-Tyrosine [cytosol]. Transport of L-Tyrosine into the cell and efflux of L-Phenylalanine out of the cell by LAT2 on the basolateral surfaces of kidney and intestine and Amino Acid-Polyamine-Organocation (APC) TCDB:2.A.3.8.1, no gene assigned.
- L-Phenylalanine [cytosol] + L-Valine [extracellular space] ⇌ L-Phenylalanine [extracellular space] + L-Valine [cytosol]. Transport of L-Valine into the cell and efflux of L-Phenylalanine out of the cell by LAT2 on the basolateral surfaces of kidney and intestine and Amino Acid-Polyamine-Organocation (APC) TCDB:2.A.3.8.1, no gene assigned.
- L-Phenylalanine [extracellular space] + L-Proline [cytosol] ⇌ L-Phenylalanine [cytosol] + L-Proline [extracellular space]. Amino Acid-Polyamine-Organocation (APC) TCDB:2.A.3.8.1, no gene assigned.
- L-Methionine [extracellular space] + Sodium [extracellular space] + L-Phenylalanine [cytosol] → L-Methionine [cytosol] + Sodium [cytosol] + L-Phenylalanine [extracellular space]. Y+LAT2 Utilized transport, no gene assigned.
- L-Methionine [extracellular space] ⇌ L-Methionine [cytosol]. L-methionine transport via diffusion (extracellular to cytosol), no gene assigned.
- L-Methionine [cytosol] + L-Serine [extracellular space] ⇌ L-Methionine [extracellular space] + L-Serine [cytosol]. Amino Acid-Polyamine-Organocation (APC) TCDB:2.A.3.8.1, no gene assigned.
- L-Methionine [extracellular space] + Sodium [extracellular space] + L-Tyrosine [cytosol] → L-Methionine [cytosol] + Sodium [cytosol] + L-Tyrosine [extracellular space]. Y+LAT2 Utilized transport, no gene assigned.
- L-Methionine [extracellular space] + L-Tryptophan [cytosol] ⇌ L-Methionine [cytosol] + L-Tryptophan [extracellular space]. Amino Acid-Polyamine-Organocation (APC) TCDB:2.A.3.8.1, no gene assigned.
- L-Methionine [extracellular space] + L-Phenylalanine [cytosol] ⇌ L-Methionine [cytosol] + L-Phenylalanine [extracellular space]. Amino Acid-Polyamine-Organocation (APC) TCDB:2.A.3.8.1, no gene assigned.
- L-Methionine [extracellular space] + L-Tyrosine [cytosol] ⇌ L-Methionine [cytosol] + L-Tyrosine [extracellular space]. Amino Acid-Polyamine-Organocation (APC) TCDB:2.A.3.8.1, no gene assigned.
- L-Methionine [extracellular space] + L-Valine [cytosol] ⇌ L-Methionine [cytosol] + L-Valine [extracellular space]. Amino Acid-Polyamine-Organocation (APC) TCDB:2.A.3.8.1, no gene assigned.
- L-Methionine [cytosol] + Sodium [extracellular space] + L-Serine [extracellular space] → L-Methionine [extracellular space] + Sodium [cytosol] + L-Serine [cytosol]. Y+LAT2 Utilized transport, no gene assigned.
- L-Methionine [extracellular space] + Sodium [extracellular space] → L-Methionine [cytosol] + Sodium [cytosol]. L-methionine transport in via sodium symport, no gene assigned.
- L-Methionine [cytosol] + Sodium [extracellular space] + L-Tryptophan [extracellular space] → L-Methionine [extracellular space] + Sodium [cytosol] + L-Tryptophan [cytosol]. Y+LAT2 Utilized transport, no gene assigned.
- L-Methionine [extracellular space] + Sodium [extracellular space] + L-Serine [cytosol] → L-Methionine [cytosol] + Sodium [cytosol] + L-Serine [extracellular space]. Y+LAT2 Utilized transport, no gene assigned.
- L-Methionine [cytosol] + Sodium [extracellular space] + L-Phenylalanine [extracellular space] → L-Methionine [extracellular space] + Sodium [cytosol] + L-Phenylalanine [cytosol]. Y+LAT2 Utilized transport, no gene assigned.
- L-Methionine [extracellular space] + Sodium [extracellular space] + L-Proline [cytosol] → L-Methionine [cytosol] + Sodium [cytosol] + L-Proline [extracellular space]. Y+LAT2 Utilized transport, no gene assigned.
- L-Methionine [cytosol] + Sodium [extracellular space] + L-Proline [extracellular space] → L-Methionine [extracellular space] + Sodium [cytosol] + L-Proline [cytosol]. Y+LAT2 Utilized transport, no gene assigned.
- L-Methionine [extracellular space] + Sodium [extracellular space] + L-Valine [cytosol] → L-Methionine [cytosol] + Sodium [cytosol] + L-Valine [extracellular space]. Y+LAT2 Utilized transport, no gene assigned.
- L-Methionine [cytosol] + Sodium [extracellular space] + L-Valine [extracellular space] → L-Methionine [extracellular space] + Sodium [cytosol] + L-Valine [cytosol]. Y+LAT2 Utilized transport, no gene assigned.
- L-Methionine [extracellular space] + Sodium [extracellular space] + L-Threonine [cytosol] → L-Methionine [cytosol] + Sodium [cytosol] + L-Threonine [extracellular space]. Y+LAT2 Utilized transport, no gene assigned.
- L-Methionine [cytosol] + Sodium [extracellular space] + L-Threonine [extracellular space] → L-Methionine [extracellular space] + Sodium [cytosol] + L-Threonine [cytosol]. Y+LAT2 Utilized transport, no gene assigned.
- L-Isoleucine [cytosol] + L-Methionine [extracellular space] + Sodium [extracellular space] → L-Isoleucine [extracellular space] + L-Methionine [cytosol] + Sodium [cytosol]. Y+LAT2 Utilized transport, no gene assigned.
- L-Isoleucine [extracellular space] + Sodium [extracellular space] + L-Phenylalanine [cytosol] → L-Isoleucine [cytosol] + Sodium [cytosol] + L-Phenylalanine [extracellular space]. Y+LAT2 Utilized transport, no gene assigned.
- L-Isoleucine [cytosol] + L-Leucine [extracellular space] + Sodium [extracellular space] → L-Isoleucine [extracellular space] + L-Leucine [cytosol] + Sodium [cytosol]. Y+LAT2 Utilized transport, no gene assigned.
- L-Isoleucine [extracellular space] + Sodium [extracellular space] + L-Proline [cytosol] → L-Isoleucine [cytosol] + Sodium [cytosol] + L-Proline [extracellular space]. Y+LAT2 Utilized transport, no gene assigned.
- L-Isoleucine [cytosol] + Sodium [extracellular space] + L-Proline [extracellular space] → L-Isoleucine [extracellular space] + Sodium [cytosol] + L-Proline [cytosol]. Y+LAT2 Utilized transport, no gene assigned.
- L-Isoleucine [extracellular space] + Sodium [extracellular space] + L-Valine [cytosol] → L-Isoleucine [cytosol] + Sodium [cytosol] + L-Valine [extracellular space]. Y+LAT2 Utilized transport, no gene assigned.
- L-Isoleucine [cytosol] + Sodium [extracellular space] + L-Valine [extracellular space] → L-Isoleucine [extracellular space] + Sodium [cytosol] + L-Valine [cytosol]. Y+LAT2 Utilized transport, no gene assigned.
- L-Isoleucine [extracellular space] + Sodium [extracellular space] + L-Threonine [cytosol] → L-Isoleucine [cytosol] + Sodium [cytosol] + L-Threonine [extracellular space]. Y+LAT2 Utilized transport, no gene assigned.
- Sodium [extracellular space] + L-Threonine [extracellular space] → Sodium [cytosol] + L-Threonine [cytosol]. L-threonine  via sodium symport, no gene assigned.
- L-Serine [extracellular space] + L-Threonine [cytosol] ⇌ L-Serine [cytosol] + L-Threonine [extracellular space]. Amino Acid-Polyamine-Organocation (APC) TCDB:2.A.3.8.1, no gene assigned.
- H+ [cytosol] + 2 Sodium [extracellular space] + L-Serine [extracellular space] ⇌ H+ [extracellular space] + 2 Sodium [cytosol] + L-Serine [cytosol]. Serine transport (Na, H coupled), no gene assigned.
- L-Serine [extracellular space] + L-Tyrosine [cytosol] ⇌ L-Serine [cytosol] + L-Tyrosine [extracellular space]. Amino Acid-Polyamine-Organocation (APC) TCDB:2.A.3.8.1, no gene assigned.
- L-Serine [extracellular space] + L-Valine [cytosol] ⇌ L-Serine [cytosol] + L-Valine [extracellular space]. Amino Acid-Polyamine-Organocation (APC) TCDB:2.A.3.8.1, no gene assigned.
- Sodium [extracellular space] + L-Serine [cytosol] + L-Tryptophan [extracellular space] → Sodium [cytosol] + L-Serine [extracellular space] + L-Tryptophan [cytosol]. Y+LAT2 Utilized transport, no gene assigned.
- Sodium [extracellular space] + L-Serine [extracellular space] + L-Tryptophan [cytosol] → Sodium [cytosol] + L-Serine [cytosol] + L-Tryptophan [extracellular space]. Y+LAT2 Utilized transport, no gene assigned.
- Sodium [extracellular space] + L-Serine [cytosol] + L-Tyrosine [extracellular space] → Sodium [cytosol] + L-Serine [extracellular space] + L-Tyrosine [cytosol]. Y+LAT2 Utilized transport, no gene assigned.
- L-Serine [extracellular space] ⇌ L-Serine [cytosol]. Major Facilitator(MFS) TCDB:2.A.1.44.1, no gene assigned.
- Sodium [extracellular space] + L-Serine [cytosol] + L-Valine [extracellular space] → Sodium [cytosol] + L-Serine [extracellular space] + L-Valine [cytosol]. Y+LAT2 Utilized transport, no gene assigned.
- Sodium [extracellular space] + L-Serine [extracellular space] → Sodium [cytosol] + L-Serine [cytosol]. L-serine via sodium symport, no gene assigned.
- L Cystine [extracellular space] + L-Serine [cytosol] → L Cystine [cytosol] + L-Serine [extracellular space]. L-cystine/glycine exchanger (cystine in), no gene assigned.
- Sodium [extracellular space] + L-Serine [extracellular space] + L-Threonine [cytosol] → Sodium [cytosol] + L-Serine [cytosol] + L-Threonine [extracellular space]. L-serine/L-threonine Na-dependent exchange (Ser-L in), no gene assigned.
- Sodium [extracellular space] + L-Serine [cytosol] + L-Threonine [extracellular space] → Sodium [cytosol] + L-Serine [extracellular space] + L-Threonine [cytosol]. L-serine/L-threonine Na-dependent exchange (Thr-L in), no gene assigned.
- Chloride [extracellular space] + 2 Sodium [extracellular space] + L-Serine [extracellular space] → Chloride [cytosol] + 2 Sodium [cytosol] + L-Serine [cytosol]. Transport of L-Serine into the intestinal cells by ATB0 transporter, no gene assigned.
- L-Serine [extracellular space] + L-Tryptophan [cytosol] ⇌ L-Serine [cytosol] + L-Tryptophan [extracellular space]. Amino Acid-Polyamine-Organocation (APC) TCDB:2.A.3.8.1, no gene assigned.
- L-Phenylalanine [cytosol] + L-Serine [extracellular space] ⇌ L-Phenylalanine [extracellular space] + L-Serine [cytosol]. Amino Acid-Polyamine-Organocation (APC) TCDB:2.A.3.8.1, no gene assigned.
- Sodium [extracellular space] + L-Phenylalanine [extracellular space] + L-Threonine [cytosol] → Sodium [cytosol] + L-Phenylalanine [cytosol] + L-Threonine [extracellular space]. Y+LAT2 Utilized transport, no gene assigned.
- Sodium [extracellular space] + L-Phenylalanine [cytosol] + L-Tyrosine [extracellular space] → Sodium [cytosol] + L-Phenylalanine [extracellular space] + L-Tyrosine [cytosol]. Y+LAT2 Utilized transport, no gene assigned.
- Sodium [extracellular space] + Ornithine [cytosol] + L-Phenylalanine [extracellular space] → Sodium [cytosol] + Ornithine [extracellular space] + L-Phenylalanine [cytosol]. Y+LAT2 Utilized transport, no gene assigned.
- Ornithine [extracellular space] + L-Tryptophan [cytosol] → Ornithine [cytosol] + L-Tryptophan [extracellular space]. Amino Acid-Polyamine-Organocation (APC) TCDB:2.A.3.8.15, no gene assigned.
- Sodium [extracellular space] + Ornithine [cytosol] + L-Tryptophan [extracellular space] → Sodium [cytosol] + Ornithine [extracellular space] + L-Tryptophan [cytosol]. Y+LAT2 Utilized transport, no gene assigned.
- Ornithine [extracellular space] + L-Tyrosine [cytosol] → Ornithine [cytosol] + L-Tyrosine [extracellular space]. Amino Acid-Polyamine-Organocation (APC) TCDB:2.A.3.8.15, no gene assigned.
- Sodium [extracellular space] + Ornithine [cytosol] + L-Tyrosine [extracellular space] → Sodium [cytosol] + Ornithine [extracellular space] + L-Tyrosine [cytosol]. Y+LAT2 Utilized transport, no gene assigned.
- H+ [extracellular space] + Ornithine [extracellular space] ⇌ H+ [cytosol] + Ornithine [cytosol]. Orntithine reversible transport in via proton symport, no gene assigned.
- Sodium [extracellular space] + Ornithine [cytosol] + L-Proline [extracellular space] → Sodium [cytosol] + Ornithine [extracellular space] + L-Proline [cytosol]. Y+LAT2 Utilized transport, no gene assigned.
- Ornithine [extracellular space] ⇌ Ornithine [cytosol]. Ornithine transport via diffusion, no gene assigned.
- Sodium [extracellular space] + Ornithine [cytosol] + L-Serine [extracellular space] → Sodium [cytosol] + Ornithine [extracellular space] + L-Serine [cytosol]. Y+LAT2 Utilized transport, no gene assigned.
- Ornithine [extracellular space] + L-Serine [cytosol] → Ornithine [cytosol] + L-Serine [extracellular space]. Amino Acid-Polyamine-Organocation (APC) TCDB:2.A.3.8.15, no gene assigned.
- Sodium [extracellular space] + Ornithine [cytosol] + L-Valine [extracellular space] → Sodium [cytosol] + Ornithine [extracellular space] + L-Valine [cytosol]. Y+LAT2 Utilized transport, no gene assigned.
- L-Methionine [cytosol] + Ornithine [extracellular space] → L-Methionine [extracellular space] + Ornithine [cytosol]. Amino Acid-Polyamine-Organocation (APC) TCDB:2.A.3.8.15, no gene assigned.
- L-Histidine [cytosol] + L-Methionine [extracellular space] + Sodium [extracellular space] → L-Histidine [extracellular space] + L-Methionine [cytosol] + Sodium [cytosol]. Y+LAT2 Utilized transport, no gene assigned.
- L-Histidine [extracellular space] + L-Serine [cytosol] → L-Histidine [cytosol] + L-Serine [extracellular space]. Amino Acid-Polyamine-Organocation (APC) TCDB:2.A.3.8.15, no gene assigned.
- L-Histidine [cytosol] + Sodium [extracellular space] + L-Serine [extracellular space] → L-Histidine [extracellular space] + Sodium [cytosol] + L-Serine [cytosol]. Y+LAT2 Utilized transport, no gene assigned.
- L-Histidine [extracellular space] + L-Methionine [cytosol] → L-Histidine [cytosol] + L-Methionine [extracellular space]. Amino Acid-Polyamine-Organocation (APC) TCDB:2.A.3.8.15, no gene assigned.
- L-Histidine [cytosol] + Sodium [extracellular space] + L-Tryptophan [extracellular space] → L-Histidine [extracellular space] + Sodium [cytosol] + L-Tryptophan [cytosol]. Y+LAT2 Utilized transport, no gene assigned.
- L-Histidine [extracellular space] + L-Tyrosine [cytosol] → L-Histidine [cytosol] + L-Tyrosine [extracellular space]. Amino Acid-Polyamine-Organocation (APC) TCDB:2.A.3.8.15, no gene assigned.
- L-Histidine [cytosol] + Sodium [extracellular space] + L-Tyrosine [extracellular space] → L-Histidine [extracellular space] + Sodium [cytosol] + L-Tyrosine [cytosol]. Y+LAT2 Utilized transport, no gene assigned.
- L-Histidine [extracellular space] + L-Valine [cytosol] → L-Histidine [cytosol] + L-Valine [extracellular space]. Amino Acid-Polyamine-Organocation (APC) TCDB:2.A.3.8.15, no gene assigned.
- L-Histidine [cytosol] + L-Leucine [extracellular space] + Sodium [extracellular space] → L-Histidine [extracellular space] + L-Leucine [cytosol] + Sodium [cytosol]. Y+LAT2 Utilized transport, no gene assigned.
- L-Histidine [extracellular space] + L-Threonine [cytosol] → L-Histidine [cytosol] + L-Threonine [extracellular space]. Amino Acid-Polyamine-Organocation (APC) TCDB:2.A.3.8.15, no gene assigned.
- L-Histidine [cytosol] + Sodium [extracellular space] + L-Valine [extracellular space] → L-Histidine [extracellular space] + Sodium [cytosol] + L-Valine [cytosol]. Y+LAT2 Utilized transport, no gene assigned.
- H+ [cytosol] + L-Histidine [extracellular space] + Sodium [extracellular space] ⇌ H+ [extracellular space] + L-Histidine [cytosol] + Sodium [cytosol]. Transport of L-Histidine with Symport of Sodium And Antiport of Proton by Snat5 Transporter, no gene assigned.
- Chloride [extracellular space] + L-Histidine [extracellular space] + 2 Sodium [extracellular space] → Chloride [cytosol] + L-Histidine [cytosol] + 2 Sodium [cytosol]. HMR 9593, no gene assigned.
- L-Valine [extracellular space] ⇌ L-Valine [cytosol]. L-valine transport via diffusion (extracellular to cytosol), no gene assigned.
- L-Tryptophan [extracellular space] + L-Valine [cytosol] ⇌ L-Tryptophan [cytosol] + L-Valine [extracellular space]. Amino Acid-Polyamine-Organocation (APC) TCDB:2.A.3.8.1, no gene assigned.
- L-Threonine [cytosol] + L-Tryptophan [extracellular space] ⇌ L-Threonine [extracellular space] + L-Tryptophan [cytosol]. Amino Acid-Polyamine-Organocation (APC) TCDB:2.A.3.8.1, no gene assigned.
- L-Proline [extracellular space] + L-Threonine [cytosol] ⇌ L-Proline [cytosol] + L-Threonine [extracellular space]. Amino Acid-Polyamine-Organocation (APC) TCDB:2.A.3.8.1, no gene assigned.
- H+ [extracellular space] + L-Proline [extracellular space] ⇌ H+ [cytosol] + L-Proline [cytosol]. L proline reversible transport via proton symport, no gene assigned.
- L-Aspartate [extracellular space] + Sodium [extracellular space] + L-Proline [cytosol] → L-Aspartate [cytosol] + Sodium [cytosol] + L-Proline [extracellular space]. Aspartate intake by system ASCT-1 transporter, no gene assigned.
- L-Aspartate [cytosol] ⇌ L-Aspartate [extracellular space]. Diffusion of aspartate into blood, no gene assigned.
- L-Aspartate [extracellular space] + H+ [extracellular space] + Potassium [cytosol] + 3 Sodium [extracellular space] → L-Aspartate [cytosol] + H+ [cytosol] + Potassium [extracellular space] + 3 Sodium [cytosol]. L-aspartate transport via Na, H symport and K antiport, no gene assigned.
- ATP [cytosol] + H2O [cytosol] + Potassium [extracellular space] → ADP [cytosol] + H+ [extracellular space] + Potassium [cytosol] + Phosphate [cytosol]. H+/K+ gastric/non-gastric P-ATPase and ABC ATPase (EC 3.6.3.10, 3.6.3.12), no gene assigned.
- D-Aspartate [extracellular space] + H+ [extracellular space] + Potassium [cytosol] + 3 Sodium [extracellular space] → D-Aspartate [cytosol] + H+ [cytosol] + Potassium [extracellular space] + 3 Sodium [cytosol]. D-aspartate transport via Na, H symport and K antiport, no gene assigned.
- D-Aspartate [cytosol] ⇌ D-Aspartate [extracellular space]. D-aspartate transport, extracellular, no gene assigned.
- 2 Potassium [cytosol] + 2 Sodium [extracellular space] + Serotonin [extracellular space] ⇌ 2 Potassium [extracellular space] + 2 Sodium [cytosol] + Serotonin [cytosol]. SRTNt6 LPAREN 2 RPAREN r, no gene assigned.
- H+ [extracellular space] + Potassium [extracellular space] ⇌ H+ [cytosol] + Potassium [cytosol]. Potassium reversible transport  via proton symport, no gene assigned.
- L-Glutamate [extracellular space] + H+ [extracellular space] + Potassium [cytosol] + 3 Sodium [extracellular space] → L-Glutamate [cytosol] + H+ [cytosol] + Potassium [extracellular space] + 3 Sodium [cytosol]. Glutamate transport via Na, H symport and K antiport, no gene assigned.
- L Cystine [extracellular space] + L-Glutamate [cytosol] → L Cystine [cytosol] + L-Glutamate [extracellular space]. L-cystine/L-glutamate exchanger, no gene assigned.

Subsystem: Transport, extracellular